AGORA2 Klebsiella pneumoniae subsp pneumoniae KPNIH17: Lysine metabolism
Organism: Klebsiella pneumoniae subsp pneumoniae KPNIH17
23 reactions and 31 genes.
Reactions are grouped by the subsystem they have in other AGORA2 strains.

reaction | equation | compartment | EC | gene rule | PMID
2-oxodipate:lipoamide 2-oxidoreductase(decarboxylating and acceptor-succinylating) | 2-oxoadipate(2-) + CoA + NAD+ -> CO2 + glutaryl-CoA(5-) + NADH | cytoplasm | - | WP_004151782.1 | -
Lysine biosynthesis AAA pathway 2/AcetylCoA to Lysine | N2-Acetyl-L-aminoadipyl-delta-phosphate + NADPH -> N2-Acetyl-L-aminoadipate semialdehyde + NADP+ + phosphate | cytoplasm | - | KPNIH17_RS08020 or WP_002905425.1 or WP_002913227.1 or WP_002920570.1 or KPNIH17_RS17035 | -
N2-(D-1-carboxylethyl)-L-lysine:NADP+ oxidoreductase (L-lysine-forming) | H2O + Lysopine + NADP+ <-> H+ + L-lysine + NADPH + Pyruvate | cytoplasm | - | WP_002890227.1 or KPNIH17_RS21640 | -
L-Lysine:NAD+ 6-oxidoreductase (deaminating) | H2O + L-lysine + NAD+ <-> L-allysine + H+ + NADH + Ammonium | cytoplasm | - | KPNIH17_RS18215 | -
Lysine 2,3-aminomutase (EC 5.4.3.2) | L-lysine <-> (3S)-3,6-Diaminohexanoate | cytoplasm | 5.4.3.2 | KPNIH17_RS12005 | -
lysine decarboxylase | H+ + L-lysine -> 1,5-Diaminopentane + CO2 | cytoplasm | 4.1.1.18 | WP_002916576.1 or KPNIH17_RS09220 or KPNIH17_RS07125 | -
Cadaverine aminotranferase | 1,5-Diaminopentane + 2-Oxoglutarate -> L-glutamate + H2O + H+ + Piperideine | cytoplasm | - | - | -
5-aminopentanoate:2-oxoglutarate aminotransferase | 5-Aminopentanoate + 2-Oxoglutarate <-> L-glutamate + 5-Oxopentanoate | cytoplasm | 2.6.1.48 | - | -
succinyldiaminopimelate transaminase | 2-Oxoglutarate + N-Succinyl-LL-2,6-diaminoheptanedioate <-> L-glutamate + N-Succinyl-2-L-amino-6-oxoheptanedioate | cytoplasm | 2.6.1.17 | 1128951.3.2095_8.peg | -
glutarate-semialdehyde:NAD+ oxidoreductase | H2O + NAD+ + 5-Oxopentanoate <-> Glutarate + 2 H+ + NADH | cytoplasm | 1.2.1.20 | - | -
glutaryl-CoA synthetase | ATP + CoA + Glutarate -> ADP + glutaryl-CoA(5-) + phosphate | cytoplasm | 6.2.1.6 | - | -
Piperideine dehydrogenase | 2 H2O + NAD+ + Piperideine -> 5-Aminopentanoate + H+ + NADH | cytoplasm | 1.5.1 | - | -
Lysine racemase | L-lysine <-> D-lysine | cytoplasm | - | KPNIH17_RS26465 or KPNIH17_RS05015 | -
D-2,6-Diaminohexanoic acid 5,6-aminomutase | D-lysine <-> 2,5-Diaminohexanoate | cytoplasm | - | WP_002889272.1 | -
4-hydroxy-tetrahydrodipicolinate synthase | L-Aspartate 4-semialdehyde + Pyruvate <-> 4-hydroxy-tetrahydrodipicolinate + H2O + H+ | cytoplasm | - | 1128951.3.2339.peg or 1128951.3.2740.peg or 1128951.3.326.peg | -
4-hydroxy-tetrahydrodipicolinate reductase | 4-hydroxy-tetrahydrodipicolinate + H+ + NADH <-> H2O + NAD+ + 2,3,4,5-Tetrahydrodipicolinate | cytoplasm | - | 1128951.3.1757.peg | -
tetrahydrodipicolinate succinylase | H2O + Succinyl-CoA + 2,3,4,5-Tetrahydrodipicolinate -> CoA + N-Succinyl-2-L-amino-6-oxoheptanedioate | cytoplasm | 2.3.1.117 | 1128951.3.4210.peg | -
N-acetyl-L,L-diaminopimelate deacetylase | H2O + N6-Acetyl-LL-2,6-diaminoheptanedioate <-> LL-2,6-Diaminoheptanedioate + Acetate | cytoplasm | 3.5.1.47 | 1128951.3.4585_17.peg | -
diaminopimelate epimerase | LL-2,6-Diaminoheptanedioate <-> meso-2,6-Diaminoheptanedioate | cytoplasm | 5.1.1.7 | KPNIH17_RS05175 or WP_002883394.1 | -
diaminopimelate decarboxylase | meso-2,6-Diaminoheptanedioate + H+ -> CO2 + L-lysine | cytoplasm | 4.1.1.20 | 1128951.3.104_21.peg or 1128951.3.1918_22.peg or 1128951.3.3248_22.peg or 1128951.3.4595_22.peg | -
HMR 6975 | S-Adenosyl-L-methionine + Peptidyl-L-lysine -> Protein N6-Methyl-L-Lysine + S-Adenosyl-L-homocysteine | cytoplasm | 2.1.1.43 | KPNIH17_RS26865 | -
S-Adenosyl-L-Methionine:Cytochrome-C-L-Lysine N6-Methyltransferase | Protein N6-Methyl-L-Lysine + S-Adenosyl-L-methionine -> Protein N6,N6-dimethyl-L-lysine + S-Adenosyl-L-homocysteine | cytoplasm | 2.1.1.43 | KPNIH17_RS26865 | -
succinyl-diaminopimelate desuccinylase | H2O + N-Succinyl-LL-2,6-diaminoheptanedioate -> LL-2,6-Diaminoheptanedioate + Succinate | cytoplasm | 3.5.1.18 | 1128951.3.319.peg | -

Genes: WP_004151782.1, 1128951.3.1757.peg, 1128951.3.2339.peg, 1128951.3.2740.peg, 1128951.3.326.peg, KPNIH17_RS08020, WP_002905425.1, WP_002913227.1, WP_002920570.1, KPNIH17_RS17035, WP_002890227.1, KPNIH17_RS21640, WP_002889272.1, 1128951.3.4585_17.peg, 1128951.3.104_21.peg, 1128951.3.1918_22.peg, 1128951.3.3248_22.peg, 1128951.3.4595_22.peg, KPNIH17_RS05175, WP_002883394.1, KPNIH17_RS26865, KPNIH17_RS18215, KPNIH17_RS12005, WP_002916576.1, KPNIH17_RS09220, KPNIH17_RS07125, KPNIH17_RS26465, KPNIH17_RS05015, 1128951.3.319.peg, 1128951.3.2095_8.peg, 1128951.3.4210.peg